# Lysine degradation - Chlamydia trachomatis A/HAR-13
KEGG pathway cta00310
Organism: Chlamydia trachomatis A/HAR-13 (Prokaryotes > Bacteria > Chlamydiota > Chlamydia)
Genes are placed on KEGG's reference pathway by orthology. The organism may not use every step.
Class: Metabolism > Amino acid metabolism

## Reactions
* [Dihydrolipoyllysine-residue succinyltransferase] S-glutaryldihydrolipoyllysine => Glutaryl-CoA. Glutaryl-CoA + Enzyme N6-(dihydrolipoyl)lysine <=> CoA + [Dihydrolipoyllysine-residue succinyltransferase] S-glutaryldihydrolipoyllysine (R02571, EC 2.3.1.61). Catalysed by 2-oxoglutarate dehydrogenase E2 component (dihydrolipoamide succinyltransferase): sucB_2 (CTA_0435), sucB_1 (CTA_0059).
* Enzyme N6-(dihydrolipoyl)lysine => Enzyme N6-(lipoyl)lysine. Enzyme N6-(dihydrolipoyl)lysine + NAD+ <=> Enzyme N6-(lipoyl)lysine + NADH + H+ (R07618, EC 1.8.1.4). Catalysed by dihydrolipoyl dehydrogenase: lpdA (CTA_0607).
